Metabolic pathways - Streptococcus agalactiae GD201008-001 (serotype Ia) (part 1 of 4)
KEGG pathway sgc01100
Organism: Streptococcus agalactiae GD201008-001 (serotype Ia) (Prokaryotes > Bacteria > Bacilli > Streptococcus)
Projected from a reference pathway through KEGG orthologs, so not all of it need apply to this organism.
Class: Pathway map

Fatty acid biosynthesis, elongation (module M00083, complete in this genome)
Step 1: Acetyl-[acyl-carrier protein] + Malonyl-[acyl-carrier protein] <=> Acetoacetyl-[acp]. Acetyl-[acyl-carrier protein] + Malonyl-[acyl-carrier protein] <=> Acetoacetyl-[acp] + CO2 + Acyl-carrier protein (R04355, EC 2.3.1.179). Catalysed by 3-oxoacyl-[acyl-carrier-protein] synthase II: fabF (A964_0355).
Step 2: Acetoacetyl-[acp] <=> (3R)-3-Hydroxybutanoyl-[acyl-carrier protein]. (3R)-3-Hydroxybutanoyl-[acyl-carrier protein] + NADP+ <=> Acetoacetyl-[acp] + NADPH + H+ (R04533, EC 1.1.1.100). Catalysed by 3-oxoacyl-[acyl-carrier protein] reductase: fabG (A964_0354), fabG (A964_1451).
Step 3: (3R)-3-Hydroxybutanoyl-[acyl-carrier protein] <=> But-2-enoyl-[acyl-carrier protein]. (3R)-3-Hydroxybutanoyl-[acyl-carrier protein] <=> But-2-enoyl-[acyl-carrier protein] + H2O (R04428, EC 4.2.1.59). Catalysed by 3-hydroxyacyl-[acyl-carrier-protein] dehydratase: fabZ (A964_0357), fabZ (A964_0662).
Step 4: But-2-enoyl-[acyl-carrier protein] <=> Butyryl-[acp]. Butyryl-[acp] + NAD+ <=> But-2-enoyl-[acyl-carrier protein] + NADH + H+ (R04429, EC 1.3.1.9). Catalysed by enoyl-[acyl-carrier protein] reductase II: fabK (A964_0352).
Step 5: Butyryl-[acp] + Malonyl-[acyl-carrier protein] <=> 3-Oxohexanoyl-[acp]. Butyryl-[acp] + Malonyl-[acyl-carrier protein] <=> 3-Oxohexanoyl-[acp] + CO2 + Acyl-carrier protein (R04952, EC 2.3.1.179). Catalysed by 3-oxoacyl-[acyl-carrier-protein] synthase II: fabF.
Step 6: 3-Oxohexanoyl-[acp] <=> (3R)-3-Hydroxyhexanoyl-[acyl-carrier protein]. (3R)-3-Hydroxyhexanoyl-[acyl-carrier protein] + NADP+ <=> 3-Oxohexanoyl-[acp] + NADPH + H+ (R04953, EC 1.1.1.100). Catalysed by 3-oxoacyl-[acyl-carrier protein] reductase: fabG.
Step 7: (3R)-3-Hydroxyhexanoyl-[acyl-carrier protein] <=> trans-Hex-2-enoyl-[acp]. (3R)-3-Hydroxyhexanoyl-[acyl-carrier protein] <=> trans-Hex-2-enoyl-[acp] + H2O (R04954, EC 4.2.1.59). Catalysed by 3-hydroxyacyl-[acyl-carrier-protein] dehydratase: fabZ.
Step 8: trans-Hex-2-enoyl-[acp] <=> Hexanoyl-[acp]. Hexanoyl-[acp] + NAD+ <=> trans-Hex-2-enoyl-[acp] + NADH + H+ (R04955, EC 1.3.1.9). Catalysed by enoyl-[acyl-carrier protein] reductase II: fabK.
Step 9: Hexanoyl-[acp] + Malonyl-[acyl-carrier protein] <=> 3-Oxooctanoyl-[acp]. Hexanoyl-[acp] + Malonyl-[acyl-carrier protein] <=> 3-Oxooctanoyl-[acp] + CO2 + Acyl-carrier protein (R04957, EC 2.3.1.179). Catalysed by 3-oxoacyl-[acyl-carrier-protein] synthase II: fabF.
Step 10: 3-Oxooctanoyl-[acp] <=> (3R)-3-Hydroxyoctanoyl-[acyl-carrier protein]. (3R)-3-Hydroxyoctanoyl-[acyl-carrier protein] + NADP+ <=> 3-Oxooctanoyl-[acp] + NADPH + H+ (R04536, EC 1.1.1.100). Catalysed by 3-oxoacyl-[acyl-carrier protein] reductase: fabG.
Step 11: (3R)-3-Hydroxyoctanoyl-[acyl-carrier protein] <=> trans-Oct-2-enoyl-[acp]. (3R)-3-Hydroxyoctanoyl-[acyl-carrier protein] <=> trans-Oct-2-enoyl-[acp] + H2O (R04537, EC 4.2.1.59). Catalysed by 3-hydroxyacyl-[acyl-carrier-protein] dehydratase: fabZ.
Step 12: trans-Oct-2-enoyl-[acp] <=> Octanoyl-[acp]. Octanoyl-[acp] + NAD+ <=> trans-Oct-2-enoyl-[acp] + NADH + H+ (R04958, EC 1.3.1.9). Catalysed by enoyl-[acyl-carrier protein] reductase II: fabK.
Step 13: Octanoyl-[acp] + Malonyl-[acyl-carrier protein] <=> 3-Oxodecanoyl-[acp]. Octanoyl-[acp] + Malonyl-[acyl-carrier protein] <=> 3-Oxodecanoyl-[acp] + CO2 + Acyl-carrier protein (R04960, EC 2.3.1.179). Catalysed by 3-oxoacyl-[acyl-carrier-protein] synthase II: fabF.
Step 14: 3-Oxodecanoyl-[acp] <=> (3R)-3-Hydroxydecanoyl-[acyl-carrier protein]. (3R)-3-Hydroxydecanoyl-[acyl-carrier protein] + NADP+ <=> 3-Oxodecanoyl-[acp] + NADPH (R04534, EC 1.1.1.100). Catalysed by 3-oxoacyl-[acyl-carrier protein] reductase: fabG.
Step 15: (3R)-3-Hydroxydecanoyl-[acyl-carrier protein] <=> trans-Dec-2-enoyl-[acp]. (3R)-3-Hydroxydecanoyl-[acyl-carrier protein] <=> trans-Dec-2-enoyl-[acp] + H2O (R04535, EC 4.2.1.59). Catalysed by 3-hydroxyacyl-[acyl-carrier-protein] dehydratase: fabZ.
Step 16: trans-Dec-2-enoyl-[acp] <=> Decanoyl-[acp]. Decanoyl-[acp] + NAD+ <=> trans-Dec-2-enoyl-[acp] + NADH + H+ (R04961, EC 1.3.1.9). Catalysed by enoyl-[acyl-carrier protein] reductase II: fabK.
Step 17: Decanoyl-[acp] + Malonyl-[acyl-carrier protein] <=> 3-Oxododecanoyl-[acp]. Decanoyl-[acp] + Malonyl-[acyl-carrier protein] <=> 3-Oxododecanoyl-[acp] + CO2 + Acyl-carrier protein (R04963, EC 2.3.1.179). Catalysed by 3-oxoacyl-[acyl-carrier-protein] synthase II: fabF.
Step 18: 3-Oxododecanoyl-[acp] <=> (3R)-3-Hydroxydodecanoyl-[acyl-carrier protein]. (3R)-3-Hydroxydodecanoyl-[acyl-carrier protein] + NADP+ <=> 3-Oxododecanoyl-[acp] + NADPH + H+ (R04964, EC 1.1.1.100). Catalysed by 3-oxoacyl-[acyl-carrier protein] reductase: fabG.
Step 19: (3R)-3-Hydroxydodecanoyl-[acyl-carrier protein] <=> trans-Dodec-2-enoyl-[acp]. (3R)-3-Hydroxydodecanoyl-[acyl-carrier protein] <=> trans-Dodec-2-enoyl-[acp] + H2O (R04965, EC 4.2.1.59). Catalysed by 3-hydroxyacyl-[acyl-carrier-protein] dehydratase: fabZ.
Step 20: trans-Dodec-2-enoyl-[acp] <=> Dodecanoyl-[acyl-carrier protein]. Dodecanoyl-[acyl-carrier protein] + NAD+ <=> trans-Dodec-2-enoyl-[acp] + NADH + H+ (R04724, EC 1.3.1.9). Catalysed by enoyl-[acyl-carrier protein] reductase II: fabK.
Step 21: Dodecanoyl-[acyl-carrier protein] + Malonyl-[acyl-carrier protein] <=> 3-Oxotetradecanoyl-[acp]. Dodecanoyl-[acyl-carrier protein] + Malonyl-[acyl-carrier protein] <=> 3-Oxotetradecanoyl-[acp] + CO2 + Acyl-carrier protein (R04726, EC 2.3.1.179). Catalysed by 3-oxoacyl-[acyl-carrier-protein] synthase II: fabF.
Step 22: 3-Oxotetradecanoyl-[acp] <=> (3R)-3-Hydroxytetradecanoyl-[acyl-carrier protein]. (3R)-3-Hydroxytetradecanoyl-[acyl-carrier protein] + NADP+ <=> 3-Oxotetradecanoyl-[acp] + NADPH + H+ (R04566, EC 1.1.1.100). Catalysed by 3-oxoacyl-[acyl-carrier protein] reductase: fabG.
Step 23: (3R)-3-Hydroxytetradecanoyl-[acyl-carrier protein] <=> trans-Tetradec-2-enoyl-[acp]. (3R)-3-Hydroxytetradecanoyl-[acyl-carrier protein] <=> trans-Tetradec-2-enoyl-[acp] + H2O (R04568, EC 4.2.1.59). Catalysed by 3-hydroxyacyl-[acyl-carrier-protein] dehydratase: fabZ.
Step 24: trans-Tetradec-2-enoyl-[acp] <=> Tetradecanoyl-[acp]. Tetradecanoyl-[acp] + NAD+ <=> trans-Tetradec-2-enoyl-[acp] + NADH + H+ (R04966, EC 1.3.1.9). Catalysed by enoyl-[acyl-carrier protein] reductase II: fabK.
Step 25: Tetradecanoyl-[acp] + Malonyl-[acyl-carrier protein] <=> 3-Oxohexadecanoyl-[acp]. Tetradecanoyl-[acp] + Malonyl-[acyl-carrier protein] <=> 3-Oxohexadecanoyl-[acp] + CO2 + Acyl-carrier protein (R04968, EC 2.3.1.179). Catalysed by 3-oxoacyl-[acyl-carrier-protein] synthase II: fabF.
Step 26: 3-Oxohexadecanoyl-[acp] <=> (3R)-3-Hydroxypalmitoyl-[acyl-carrier protein]. (3R)-3-Hydroxypalmitoyl-[acyl-carrier protein] + NADP+ <=> 3-Oxohexadecanoyl-[acp] + NADPH + H+ (R04543, EC 1.1.1.100). Catalysed by 3-oxoacyl-[acyl-carrier protein] reductase: fabG.
Step 27: (3R)-3-Hydroxypalmitoyl-[acyl-carrier protein] <=> trans-Hexadec-2-enoyl-[acp]. (3R)-3-Hydroxypalmitoyl-[acyl-carrier protein] <=> trans-Hexadec-2-enoyl-[acp] + H2O (R04544, EC 4.2.1.59). Catalysed by 3-hydroxyacyl-[acyl-carrier-protein] dehydratase: fabZ.
Step 28: trans-Hexadec-2-enoyl-[acp] <=> Hexadecanoyl-[acp]. Hexadecanoyl-[acp] + NAD+ <=> trans-Hexadec-2-enoyl-[acp] + NADH + H+ (R04969, EC 1.3.1.9). Catalysed by enoyl-[acyl-carrier protein] reductase II: fabK.

De novo purine biosynthesis, PRPP + glutamine => IMP (module M00048, complete in this genome)
Step 1: 5-Phospho-alpha-D-ribose 1-diphosphate + L-Glutamine <=> 5-Phosphoribosylamine. 5-Phosphoribosylamine + Diphosphate + L-Glutamate <=> L-Glutamine + 5-Phospho-alpha-D-ribose 1-diphosphate + H2O (R01072, EC 2.4.2.14). Catalysed by amidophosphoribosyltransferase: purF (A964_0025).
Step 2: 5-Phosphoribosylamine <=> 5'-Phosphoribosylglycinamide. ATP + 5-Phosphoribosylamine + Glycine <=> ADP + Orthophosphate + 5'-Phosphoribosylglycinamide (R04144, EC 6.3.4.13). Catalysed by phosphoribosylamine---glycine ligase: purD (A964_0042).
Step 3: 5'-Phosphoribosylglycinamide <=> 5'-Phosphoribosyl-N-formylglycinamide. 10-Formyltetrahydrofolate + 5'-Phosphoribosylglycinamide <=> Tetrahydrofolate + 5'-Phosphoribosyl-N-formylglycinamide (R04325, EC 2.1.2.2). Catalysed by phosphoribosylglycinamide formyltransferase 1: purN (A964_0027).
Step 4: 5'-Phosphoribosyl-N-formylglycinamide <=> 2-(Formamido)-N1-(5'-phosphoribosyl)acetamidine. ATP + 5'-Phosphoribosyl-N-formylglycinamide + L-Glutamine + H2O <=> ADP + Orthophosphate + 2-(Formamido)-N1-(5'-phosphoribosyl)acetamidine + L-Glutamate (R04463, EC 6.3.5.3). Catalysed by phosphoribosylformylglycinamidine synthase: purL (A964_0024).
Step 5: 2-(Formamido)-N1-(5'-phosphoribosyl)acetamidine <=> Aminoimidazole ribotide. ATP + 2-(Formamido)-N1-(5'-phosphoribosyl)acetamidine <=> ADP + Orthophosphate + Aminoimidazole ribotide (R04208, EC 6.3.3.1). Catalysed by phosphoribosylformylglycinamidine cyclo-ligase: purM (A964_0026).
Step 6: Aminoimidazole ribotide <=> 5-Carboxyamino-1-(5-phospho-D-ribosyl)imidazole. ATP + Aminoimidazole ribotide + HCO3- <=> ADP + Orthophosphate + 5-Carboxyamino-1-(5-phospho-D-ribosyl)imidazole (R07404, EC 6.3.4.18). Catalysed by 5-(carboxyamino)imidazole ribonucleotide synthase: purK (A964_0044).
Step 7: 5-Carboxyamino-1-(5-phospho-D-ribosyl)imidazole <=> 1-(5-Phospho-D-ribosyl)-5-amino-4-imidazolecarboxylate (R07405, EC 5.4.99.18). Catalysed by 5-(carboxyamino)imidazole ribonucleotide mutase: purE (A964_0043).
Step 8: 1-(5-Phospho-D-ribosyl)-5-amino-4-imidazolecarboxylate <=> 1-(5'-Phosphoribosyl)-5-amino-4-(N-succinocarboxamide)-imidazole. ATP + 1-(5-Phospho-D-ribosyl)-5-amino-4-imidazolecarboxylate + L-Aspartate <=> ADP + Orthophosphate + 1-(5'-Phosphoribosyl)-5-amino-4-(N-succinocarboxamide)-imidazole (R04591, EC 6.3.2.6). Catalysed by phosphoribosylaminoimidazole-succinocarboxamide synthase: purC (A964_0023).
Step 9: 1-(5'-Phosphoribosyl)-5-amino-4-(N-succinocarboxamide)-imidazole <=> 1-(5'-Phosphoribosyl)-5-amino-4-imidazolecarboxamide. 1-(5'-Phosphoribosyl)-5-amino-4-(N-succinocarboxamide)-imidazole <=> Fumarate + 1-(5'-Phosphoribosyl)-5-amino-4-imidazolecarboxamide (R04559, EC 4.3.2.2). Catalysed by adenylosuccinate lyase: purB (A964_0046).
Step 10: 1-(5'-Phosphoribosyl)-5-amino-4-imidazolecarboxamide <=> 1-(5'-Phosphoribosyl)-5-formamido-4-imidazolecarboxamide. 10-Formyltetrahydrofolate + 1-(5'-Phosphoribosyl)-5-amino-4-imidazolecarboxamide <=> Tetrahydrofolate + 1-(5'-Phosphoribosyl)-5-formamido-4-imidazolecarboxamide (R04560, EC 2.1.2.3). Catalysed by phosphoribosylaminoimidazolecarboxamide formyltransferase / IMP cyclohydrolase: purH (A964_0029).
Step 11: 1-(5'-Phosphoribosyl)-5-formamido-4-imidazolecarboxamide <=> IMP. IMP + H2O <=> 1-(5'-Phosphoribosyl)-5-formamido-4-imidazolecarboxamide (R01127, EC 3.5.4.10). Catalysed by phosphoribosylaminoimidazolecarboxamide formyltransferase / IMP cyclohydrolase: purH.

Glycolysis (Embden-Meyerhof pathway), glucose => pyruvate (module M00001, complete in this genome)
Step 1: alpha-D-Glucose <=> alpha-D-Glucose 6-phosphate. ATP + alpha-D-Glucose <=> ADP + alpha-D-Glucose 6-phosphate (R01786, EC 2.7.1.2). Catalysed by glucokinase: glk (A964_0501).
Step 2: alpha-D-Glucose 6-phosphate <=> D-Fructose 6-phosphate (R13199, EC 5.3.1.9). Catalysed by glucose-6-phosphate isomerase: A964_0408.
Step 3: D-Fructose 6-phosphate <=> D-Fructose 1,6-bisphosphate. ATP + D-Fructose 6-phosphate <=> ADP + D-Fructose 1,6-bisphosphate (R00756, EC 2.7.1.11). Catalysed by 6-phosphofructokinase 1: pfk (A964_0919).
Step 4: D-Fructose 1,6-bisphosphate <=> Glycerone phosphate + D-Glyceraldehyde 3-phosphate (R01068, EC 4.1.2.13). Catalysed by fructose-bisphosphate aldolase, class II: fbaA (A964_0130).
Step 5: Glycerone phosphate <=> D-Glyceraldehyde 3-phosphate. D-Glyceraldehyde 3-phosphate <=> Glycerone phosphate (R01015, EC 5.3.1.1). Catalysed by triosephosphate isomerase (TIM): tpiA (A964_0765).
Step 6: D-Glyceraldehyde 3-phosphate <=> 3-Phospho-D-glyceroyl phosphate. D-Glyceraldehyde 3-phosphate + Orthophosphate + NAD+ <=> 3-Phospho-D-glyceroyl phosphate + NADH + H+ (R01061, EC 1.2.1.12). Catalysed by glyceraldehyde 3-phosphate dehydrogenase (phosphorylating): gapA (A964_1688).
Step 7: 3-Phospho-D-glyceroyl phosphate <=> 3-Phospho-D-glycerate. ATP + 3-Phospho-D-glycerate <=> ADP + 3-Phospho-D-glyceroyl phosphate (R01512, EC 2.7.2.3). Catalysed by phosphoglycerate kinase: pgk (A964_1686).
Step 8: 3-Phospho-D-glycerate <=> 2-Phospho-D-glycerate. 2-Phospho-D-glycerate <=> 3-Phospho-D-glycerate (R01518, EC 5.4.2.11). Catalysed by 2,3-bisphosphoglycerate-dependent phosphoglycerate mutase: gpmA (A964_0766).
Step 9: 2-Phospho-D-glycerate <=> Phosphoenolpyruvate. 2-Phospho-D-glycerate <=> Phosphoenolpyruvate + H2O (R00658, EC 4.2.1.11). Catalysed by enolase 1/2/3: eno (A964_0597).
Step 10: Phosphoenolpyruvate <=> Pyruvate. ATP + Pyruvate <=> ADP + Phosphoenolpyruvate (R00200, EC 2.7.1.40). Catalysed by pyruvate kinase: A964_0920.

Riboflavin biosynthesis, plants and bacteria, GTP => riboflavin/FMN/FAD (module M00125, complete in this genome)
Step 1: GTP <=> 2,5-Diamino-6-(5-phospho-D-ribosylamino)pyrimidin-4(3H)-one. GTP + 4 H2O <=> Formate + 2,5-Diamino-6-(5-phospho-D-ribosylamino)pyrimidin-4(3H)-one + 2 Orthophosphate (R00425, EC 3.5.4.25). Catalysed by 3,4-dihydroxy 2-butanone 4-phosphate synthase / GTP cyclohydrolase II: ribBA (A964_0751).
Step 2: 2,5-Diamino-6-(5-phospho-D-ribosylamino)pyrimidin-4(3H)-one <=> 5-Amino-6-(5'-phosphoribosylamino)uracil. 2,5-Diamino-6-(5-phospho-D-ribosylamino)pyrimidin-4(3H)-one + H2O <=> 5-Amino-6-(5'-phosphoribosylamino)uracil + Ammonia (R03459, EC 3.5.4.26). Catalysed by diaminohydroxyphosphoribosylaminopyrimidine deaminase / 5-amino-6-(5-phosphoribosylamino)uracil reductase: ribD (A964_0749).
Step 3: 5-Amino-6-(5'-phosphoribosylamino)uracil <=> 5-Amino-6-(5'-phospho-D-ribitylamino)uracil. 5-Amino-6-(5'-phospho-D-ribitylamino)uracil + NADP+ <=> 5-Amino-6-(5'-phosphoribosylamino)uracil + NADPH + H+ (R03458, EC 1.1.1.193). Catalysed by diaminohydroxyphosphoribosylaminopyrimidine deaminase / 5-amino-6-(5-phosphoribosylamino)uracil reductase: ribD.
Step 4: 5-Amino-6-(5'-phospho-D-ribitylamino)uracil <=> 5-Amino-6-(1-D-ribitylamino)uracil. 5-Amino-6-(5'-phospho-D-ribitylamino)uracil + H2O <=> 5-Amino-6-(1-D-ribitylamino)uracil + Orthophosphate (R07280, EC 3.1.3.104). Catalysed by 5-amino-6-(5-phospho-D-ribitylamino)uracil phosphatase: A964_0368.
Step 5: New starting compound: D-Ribulose 5-phosphate <=> L-3,4-Dihydroxybutan-2-one 4-phosphate. D-Ribulose 5-phosphate <=> L-3,4-Dihydroxybutan-2-one 4-phosphate + Formate (R07281, EC 4.1.99.12). Catalysed by 3,4-dihydroxy 2-butanone 4-phosphate synthase / GTP cyclohydrolase II: ribBA.
Step 6: 5-Amino-6-(1-D-ribitylamino)uracil + L-3,4-Dihydroxybutan-2-one 4-phosphate <=> 6,7-Dimethyl-8-(D-ribityl)lumazine. 5-Amino-6-(1-D-ribitylamino)uracil + L-3,4-Dihydroxybutan-2-one 4-phosphate <=> 6,7-Dimethyl-8-(D-ribityl)lumazine + 2 H2O + Orthophosphate (R04457, EC 2.5.1.78). Catalysed by 6,7-dimethyl-8-ribityllumazine synthase: ribH (A964_0752).
Step 7: 6,7-Dimethyl-8-(D-ribityl)lumazine <=> Riboflavin. 2 6,7-Dimethyl-8-(D-ribityl)lumazine <=> Riboflavin + 5-Amino-6-(1-D-ribitylamino)uracil (R00066, EC 2.5.1.9). Catalysed by riboflavin synthase: ribE (A964_0750).
Step 8: Riboflavin <=> FMN. ATP + Riboflavin <=> ADP + FMN (R00549, EC 2.7.1.26). Catalysed by riboflavin kinase / FMN adenylyltransferase: ribF (A964_0976).
Step 9: FMN <=> FAD. ATP + FMN <=> Diphosphate + FAD (R00161, EC 2.7.7.2). Catalysed by riboflavin kinase / FMN adenylyltransferase: ribF.

Deoxyribonucleotide biosynthesis, ADP/GDP/CDP/UDP => dATP/dGTP/dCTP/dUTP (module M00053, complete in this genome)
Step 1: ADP <=> dADP. dADP + Thioredoxin disulfide + H2O <=> Thioredoxin + ADP (R02017, EC 1.17.4.1). Catalysed by ribonucleoside-diphosphate reductase alpha chain: nrdE (A964_0427), nrdE (A964_0822); ribonucleoside-diphosphate reductase beta chain: nrdF (A964_0425), nrdF (A964_0821).
Step 2: dADP <=> dATP. ATP + dADP <=> ADP + dATP (R01137, EC 2.7.4.6). Catalysed by nucleoside-diphosphate kinase: ndk (A964_0905).
Step 3: New starting compound: GDP <=> dGDP. dGDP + Thioredoxin disulfide + H2O <=> GDP + Thioredoxin (R02019, EC 1.17.4.1). Catalysed by ribonucleoside-diphosphate reductase alpha chain: nrdE; ribonucleoside-diphosphate reductase beta chain: nrdF.
Step 4: dGDP <=> dGTP. ATP + dGDP <=> ADP + dGTP (R01857, EC 2.7.4.6). Catalysed by nucleoside-diphosphate kinase: ndk.
Step 5: New starting compound: CDP <=> dCDP. dCDP + Thioredoxin disulfide + H2O <=> Thioredoxin + CDP (R02024, EC 1.17.4.1). Catalysed by ribonucleoside-diphosphate reductase alpha chain: nrdE; ribonucleoside-diphosphate reductase beta chain: nrdF.
Step 6: dCDP <=> dCTP. ATP + dCDP <=> ADP + dCTP (R02326, EC 2.7.4.6). Catalysed by nucleoside-diphosphate kinase: ndk.
Step 7: New starting compound: UDP <=> dUDP. dUDP + Thioredoxin disulfide + H2O <=> Thioredoxin + UDP (R02018, EC 1.17.4.1). Catalysed by ribonucleoside-diphosphate reductase alpha chain: nrdE; ribonucleoside-diphosphate reductase beta chain: nrdF.
Step 8: dUDP <=> dUTP. ATP + dUDP <=> ADP + dUTP (R02331, EC 2.7.4.6). Catalysed by nucleoside-diphosphate kinase: ndk.

UDP-MurNAc biosynthesis, Fru-6P => UDP-MurNAc (module M00995, complete in this genome)
Step 1: D-Fructose 6-phosphate <=> D-Glucosamine 6-phosphate. L-Glutamine + D-Fructose 6-phosphate <=> L-Glutamate + D-Glucosamine 6-phosphate (R00768, EC 2.6.1.16). Catalysed by glutamine---fructose-6-phosphate transaminase (isomerizing): glmS (A964_0923).
Step 2: D-Glucosamine 6-phosphate <=> alpha-D-Glucosamine 1-phosphate. alpha-D-Glucosamine 1-phosphate <=> D-Glucosamine 6-phosphate (R02060, EC 5.4.2.10). Catalysed by phosphoglucosamine mutase: glmM (A964_0892).
Step 3: alpha-D-Glucosamine 1-phosphate <=> N-Acetyl-alpha-D-glucosamine 1-phosphate. Acetyl-CoA + alpha-D-Glucosamine 1-phosphate <=> CoA + N-Acetyl-alpha-D-glucosamine 1-phosphate (R05332, EC 2.3.1.157). Catalysed by bifunctional UDP-N-acetylglucosamine pyrophosphorylase / glucosamine-1-phosphate N-acetyltransferase: glmU (A964_1445).
Step 4: N-Acetyl-alpha-D-glucosamine 1-phosphate <=> UDP-N-acetyl-alpha-D-glucosamine. UTP + N-Acetyl-alpha-D-glucosamine 1-phosphate <=> Diphosphate + UDP-N-acetyl-alpha-D-glucosamine (R00416, EC 2.7.7.23). Catalysed by bifunctional UDP-N-acetylglucosamine pyrophosphorylase / glucosamine-1-phosphate N-acetyltransferase: glmU.
Step 5: UDP-N-acetyl-alpha-D-glucosamine <=> UDP-N-acetyl-3-(1-carboxyvinyl)-D-glucosamine. Phosphoenolpyruvate + UDP-N-acetyl-alpha-D-glucosamine <=> UDP-N-acetyl-3-(1-carboxyvinyl)-D-glucosamine + Orthophosphate (R00660, EC 2.5.1.7). Catalysed by UDP-N-acetylglucosamine 1-carboxyvinyltransferase: murA (A964_0846), murA (A964_0869).
Step 6: UDP-N-acetyl-3-(1-carboxyvinyl)-D-glucosamine <=> UDP-N-acetylmuramate. UDP-N-acetylmuramate + NAD+ <=> UDP-N-acetyl-3-(1-carboxyvinyl)-D-glucosamine + NADH + H+ (R03191, EC 1.3.1.98). Catalysed by UDP-N-acetylmuramate dehydrogenase: murB (A964_1083). Alternatively: UDP-N-acetylmuramate + NADP+ <=> UDP-N-acetyl-3-(1-carboxyvinyl)-D-glucosamine + NADPH + H+ (R03192, EC 1.3.1.98). Catalysed by UDP-N-acetylmuramate dehydrogenase: murB.

Threonine biosynthesis, aspartate => homoserine => threonine (module M00018, complete in this genome)
Step 1: L-Aspartate <=> 4-Phospho-L-aspartate. ATP + L-Aspartate <=> ADP + 4-Phospho-L-aspartate (R00480, EC 2.7.2.4). Catalysed by aspartate kinase: lysC (A964_0346).
Step 2: 4-Phospho-L-aspartate <=> L-Aspartate 4-semialdehyde. L-Aspartate 4-semialdehyde + Orthophosphate + NADP+ <=> 4-Phospho-L-aspartate + NADPH + H+ (R02291, EC 1.2.1.11). Catalysed by aspartate-semialdehyde dehydrogenase: asd (A964_1027).
Step 3: L-Aspartate 4-semialdehyde <=> L-Homoserine. L-Homoserine + NAD+ <=> L-Aspartate 4-semialdehyde + NADH + H+ (R01773, EC 1.1.1.3). Catalysed by homoserine dehydrogenase: A964_1091. Alternatively: L-Homoserine + NADP+ <=> L-Aspartate 4-semialdehyde + NADPH + H+ (R01775, EC 1.1.1.3). Catalysed by homoserine dehydrogenase: A964_1091.
Step 4: L-Homoserine <=> O-Phospho-L-homoserine. ATP + L-Homoserine <=> ADP + O-Phospho-L-homoserine (R01771, EC 2.7.1.39). Catalysed by homoserine kinase: thrB1 (A964_1090).
Step 5: O-Phospho-L-homoserine <=> L-Threonine. O-Phospho-L-homoserine + H2O <=> L-Threonine + Orthophosphate (R01466, EC 4.2.3.1). Catalysed by threonine synthase: thrC (A964_0054).

Pyrimidine deoxyribonucleotide biosynthesis, UDP => dTTP (module M00938, complete in this genome)
Step 1: UDP <=> dUDP. Reaction R02018 (nrdE, nrdF), as in step 7 of module M00053.
Step 2: dUDP <=> dUTP. Reaction R02331 (ndk), as in step 8 of module M00053.
Step 3: dUTP <=> dUMP. dUTP + H2O <=> dUMP + Diphosphate (R02100, EC 3.6.1.23). Catalysed by dUTP diphosphatase: dut (A964_0112).
Step 4: dUMP <=> dTMP. dUMP + 5,10-Methylenetetrahydrofolate <=> Dihydrofolate + dTMP (R02101, EC 2.1.1.45). Catalysed by thymidylate synthase: thyA (A964_1229).
Step 5: dTMP <=> dTDP. ATP + dTMP <=> ADP + dTDP (R02094, EC 2.7.4.9). Catalysed by dTMP kinase: tmk (A964_1482).
Step 6: dTDP <=> dTTP. ATP + dTDP <=> ADP + dTTP (R02093, EC 2.7.4.6). Catalysed by nucleoside-diphosphate kinase: ndk.

Guanine ribonucleotide biosynthesis, IMP => GDP,GTP (module M00050, complete in this genome)
Step 1: IMP <=> Xanthosine 5'-phosphate. IMP + NAD+ + H2O <=> Xanthosine 5'-phosphate + NADH + H+ (R01130, EC 1.1.1.205). Catalysed by IMP dehydrogenase: guaB (A964_2006).
Step 2: Xanthosine 5'-phosphate <=> GMP. ATP + Xanthosine 5'-phosphate + Ammonia <=> AMP + Diphosphate + GMP (R01230, EC 6.3.5.2). Catalysed by GMP synthase (glutamine-hydrolysing): guaA (A964_0945). Alternatively: ATP + Xanthosine 5'-phosphate + L-Glutamine + H2O <=> AMP + Diphosphate + GMP + L-Glutamate (R01231, EC 6.3.5.2). Catalysed by GMP synthase (glutamine-hydrolysing): guaA.
Step 3: GMP <=> GDP. ATP + GMP <=> ADP + GDP (R00332, EC 2.7.4.8). Catalysed by guanylate kinase: gmk (A964_0320).
Step 4: GDP <=> GTP. ATP + GDP <=> ADP + GTP (R00330, EC 2.7.4.6). Catalysed by nucleoside-diphosphate kinase: ndk.

Pyrimidine ribonucleotide biosynthesis, UMP => UDP/UTP,CDP/CTP (module M00052, complete in this genome)
Step 1: UMP <=> UDP. ATP + UMP <=> ADP + UDP (R00158, EC 2.7.4.22). Catalysed by uridylate kinase: pyrH (A964_1420).
Step 2: UDP <=> UTP. ATP + UDP <=> ADP + UTP (R00156, EC 2.7.4.6). Catalysed by nucleoside-diphosphate kinase: ndk.
Step 3: UTP <=> CTP. ATP + UTP + Ammonia <=> ADP + Orthophosphate + CTP (R00571, EC 6.3.4.2). Catalysed by CTP synthase: pyrG (A964_0110). Alternatively: ATP + UTP + L-Glutamine + H2O <=> ADP + Orthophosphate + CTP + L-Glutamate (R00573, EC 6.3.4.2). Catalysed by CTP synthase: pyrG.
Step 4: CTP <=> CDP. ATP + CDP <=> ADP + CTP (R00570, EC 2.7.4.6). Catalysed by nucleoside-diphosphate kinase: ndk.

Pentose phosphate pathway, non-oxidative phase, fructose-6P => ribose-5P (module M00007, complete in this genome)
Step 1: D-Fructose 6-phosphate + D-Glyceraldehyde 3-phosphate <=> D-Erythrose 4-phosphate + D-Xylulose 5-phosphate (R01067, EC 2.2.1.1). Catalysed by transketolase: tktB (A964_0212), tktB (A964_0213), tktB (A964_0286), tktB (A964_1653).
Step 2: D-Erythrose 4-phosphate + D-Fructose 6-phosphate <=> Sedoheptulose 7-phosphate + D-Glyceraldehyde 3-phosphate. Sedoheptulose 7-phosphate + D-Glyceraldehyde 3-phosphate <=> D-Erythrose 4-phosphate + D-Fructose 6-phosphate (R08575, EC 2.2.1.2). Catalysed by transaldolase: talB (A964_1654), talB (A964_1729).
Step 3: Sedoheptulose 7-phosphate + D-Glyceraldehyde 3-phosphate <=> D-Ribose 5-phosphate + D-Xylulose 5-phosphate (R01641, EC 2.2.1.1). Catalysed by transketolase: tktB.
Step 4: D-Xylulose 5-phosphate <=> D-Ribulose 5-phosphate. D-Ribulose 5-phosphate <=> D-Xylulose 5-phosphate (R01529, EC 5.1.3.1). Catalysed by ribulose-phosphate 3-epimerase: rpe (A964_1696).
Step 5: D-Ribulose 5-phosphate <=> D-Ribose 5-phosphate. D-Ribose 5-phosphate <=> D-Ribulose 5-phosphate (R01056, EC 5.3.1.6). Catalysed by ribose 5-phosphate isomerase A: rpiA (A964_1156).

Ascorbate degradation, ascorbate => D-xylulose-5P (module M00550, complete in this genome)
Step 1: Ascorbate <=> L-Ascorbate 6-phosphate. Protein N(pi)-phospho-L-histidine + Ascorbate <=> Protein histidine + L-Ascorbate 6-phosphate (R07671, EC 2.7.1.194). Catalysed by ascorbate PTS system EIIA or EIIAB component: sgaA (A964_1733); ascorbate PTS system EIIB component: sgaB (A964_0210), sgaB (A964_1734); ascorbate PTS system EIIC component: sgaT (A964_0211), sgaT (A964_1735).
Step 2: L-Ascorbate 6-phosphate <=> 3-Dehydro-L-gulonate 6-phosphate. L-Ascorbate 6-phosphate + H2O <=> 3-Dehydro-L-gulonate 6-phosphate (R07677, EC 3.1.1.-). Catalysed by L-ascorbate 6-phosphate lactonase: ulaG (A964_1720).
Step 3: 3-Dehydro-L-gulonate 6-phosphate <=> L-Xylulose 5-phosphate. 3-Dehydro-L-gulonate 6-phosphate + H+ <=> L-Xylulose 5-phosphate + CO2 (R07125, EC 4.1.1.85). Catalysed by 3-dehydro-L-gulonate-6-phosphate decarboxylase: sgbH (A964_1732).
Step 4: L-Xylulose 5-phosphate <=> L-Ribulose 5-phosphate. L-Ribulose 5-phosphate <=> L-Xylulose 5-phosphate (R03244, EC 5.1.3.22). Catalysed by L-ribulose-5-phosphate 3-epimerase: sgbU (A964_1731).
Step 5: L-Ribulose 5-phosphate <=> D-Xylulose 5-phosphate (R05850, EC 5.1.3.4). Catalysed by L-ribulose-5-phosphate 4-epimerase: araD (A964_1730).

Adenine ribonucleotide biosynthesis, IMP => ADP,ATP (module M00049, complete in this genome)
Step 1: IMP <=> N6-(1,2-Dicarboxyethyl)-AMP. GTP + IMP + L-Aspartate <=> GDP + Orthophosphate + N6-(1,2-Dicarboxyethyl)-AMP (R01135, EC 6.3.4.4). Catalysed by adenylosuccinate synthase: purA (A964_1738).
Step 2: N6-(1,2-Dicarboxyethyl)-AMP <=> AMP. N6-(1,2-Dicarboxyethyl)-AMP <=> Fumarate + AMP (R01083, EC 4.3.2.2). Catalysed by adenylosuccinate lyase: purB.
Step 3: AMP <=> ADP. ATP + AMP <=> 2 ADP (R00127, EC 2.7.4.3). Catalysed by adenylate kinase: adk (A964_0078).
Step 4: ADP <=> ATP. ATP + NDP <=> ADP + Nucleoside triphosphate (R00331, EC 2.7.4.6). Catalysed by nucleoside-diphosphate kinase: ndk.

C1-unit interconversion, prokaryotes (module M00140, complete in this genome)
Step 1: Tetrahydrofolate <=> 5,10-Methylenetetrahydrofolate. 5,10-Methylenetetrahydrofolate + Glycine + H2O <=> Tetrahydrofolate + L-Serine (R00945, EC 2.1.2.1). Catalysed by glycine hydroxymethyltransferase: glyA (A964_1046).
Step 2: 5,10-Methylenetetrahydrofolate <=> 5,10-Methenyltetrahydrofolate. 5,10-Methylenetetrahydrofolate + NADP+ <=> 5,10-Methenyltetrahydrofolate + NADPH (R01220, EC 1.5.1.5). Catalysed by methylenetetrahydrofolate dehydrogenase (NADP+) / methenyltetrahydrofolate cyclohydrolase: folD (A964_0525).
Step 3: 5,10-Methenyltetrahydrofolate <=> 10-Formyltetrahydrofolate. 5,10-Methenyltetrahydrofolate + H2O <=> 10-Formyltetrahydrofolate + H+ (R01655, EC 3.5.4.9). Catalysed by methylenetetrahydrofolate dehydrogenase (NADP+) / methenyltetrahydrofolate cyclohydrolase: folD.
Step 4: 10-Formyltetrahydrofolate <=> Tetrahydrofolate. Tetrahydrofolate + Formate + ATP <=> ADP + Orthophosphate + 10-Formyltetrahydrofolate (R00943, EC 6.3.4.3). Catalysed by formate--tetrahydrofolate ligase: fhs (A964_1030).

Coenzyme A biosynthesis, pantothenate => CoA (module M00120, complete in this genome)
Step 1: Pantothenate <=> D-4'-Phosphopantothenate. ATP + Pantothenate <=> ADP + D-4'-Phosphopantothenate (R03018, EC 2.7.1.33). Catalysed by type I pantothenate kinase: coaA (A964_0929).
Step 2: D-4'-Phosphopantothenate <=> (R)-4'-Phosphopantothenoyl-L-cysteine. CTP + D-4'-Phosphopantothenate + L-Cysteine <=> CMP + Diphosphate + (R)-4'-Phosphopantothenoyl-L-cysteine (R04231, EC 6.3.2.5). Catalysed by phosphopantothenate---cysteine ligase (CTP): coaB (A964_1038).
Step 3: (R)-4'-Phosphopantothenoyl-L-cysteine <=> Pantetheine 4'-phosphate. (R)-4'-Phosphopantothenoyl-L-cysteine <=> Pantetheine 4'-phosphate + CO2 (R03269, EC 4.1.1.36). Catalysed by phosphopantothenoylcysteine decarboxylase: coaC (A964_1039).
Step 4: Pantetheine 4'-phosphate <=> Dephospho-CoA. ATP + Pantetheine 4'-phosphate <=> Diphosphate + Dephospho-CoA (R03035, EC 2.7.7.3). Catalysed by pantetheine-phosphate adenylyltransferase: kdtB (A964_0482).
Step 5: Dephospho-CoA <=> CoA. ATP + Dephospho-CoA <=> ADP + CoA (R00130, EC 2.7.1.24). Catalysed by dephospho-CoA kinase: coaE (A964_1399).

Fatty acid biosynthesis, initiation (module M00082, complete in this genome)
Step 1: Acetyl-CoA <=> Malonyl-CoA. ATP + Acetyl-CoA + HCO3- <=> ADP + Orthophosphate + Malonyl-CoA (R00742, EC 6.4.1.2). Catalysed by acetyl-CoA carboxylase, biotin carboxylase subunit: accC (A964_0358); acetyl-CoA carboxylase carboxyl transferase subunit alpha: accA (A964_0360); acetyl-CoA carboxylase carboxyl transferase subunit beta: accD (A964_0359); acetyl-CoA carboxylase biotin carboxyl carrier protein: bccP (A964_0356).
Step 2: Malonyl-CoA <=> Malonyl-[acyl-carrier protein]. Malonyl-CoA + Acyl-carrier protein <=> CoA + Malonyl-[acyl-carrier protein] (R01626, EC 2.3.1.39). Catalysed by [acyl-carrier-protein] S-malonyltransferase: fabD (A964_0353).
Step 3: From the substrate of step 1: Acetyl-CoA <=> Acetyl-[acyl-carrier protein]. Reaction R01624. No gene is listed for this step.
Step 4: Acetyl-[acyl-carrier protein] + Malonyl-[acyl-carrier protein] <=> Acetoacetyl-[acp]. Reaction R04355 (fabF), as in step 1 of module M00083.
* Alternative to steps 3-4: Acetyl-CoA + Malonyl-[acyl-carrier protein] <=> Acetoacetyl-[acp]. Acetyl-CoA + Malonyl-[acyl-carrier protein] <=> Acetoacetyl-[acp] + CoA + CO2 (R10707, EC 2.3.1.180). Catalysed by 3-oxoacyl-[acyl-carrier-protein] synthase III: fabH (A964_0350).

dTDP-L-Rha biosynthesis, Glc-1P => dTDP-L-Rha (module M00793, complete in this genome)
Step 1: D-Glucose 1-phosphate <=> dTDP-glucose. dTTP + D-Glucose 1-phosphate <=> Diphosphate + dTDP-glucose (R02328, EC 2.7.7.24). Catalysed by glucose-1-phosphate thymidylyltransferase: rfbA (A964_1173).
Step 2: dTDP-glucose <=> dTDP-4-oxo-6-deoxy-D-glucose. dTDP-glucose <=> dTDP-4-oxo-6-deoxy-D-glucose + H2O (R06513, EC 4.2.1.46). Catalysed by dTDP-glucose 4,6-dehydratase: rfbB (A964_1171).
Step 3: dTDP-4-oxo-6-deoxy-D-glucose <=> dTDP-4-dehydro-beta-L-rhamnose (R06514, EC 5.1.3.13). Catalysed by dTDP-4-dehydrorhamnose 3,5-epimerase: rfbC (A964_1172).
Step 4: dTDP-4-dehydro-beta-L-rhamnose <=> dTDP-L-rhamnose. dTDP-L-rhamnose + NADP+ <=> dTDP-4-dehydro-beta-L-rhamnose + NADPH + H+ (R02777, EC 1.1.1.133). Catalysed by dTDP-4-dehydrorhamnose reductase: rfbD (A964_1339).

Glycogen biosynthesis, glucose-1P => glycogen/starch (module M00854, complete in this genome)
Step 1: D-Glucose 1-phosphate <=> UDP-glucose. UTP + D-Glucose 1-phosphate <=> Diphosphate + UDP-glucose (R00289, EC 2.7.7.9). Catalysed by UTP--glucose-1-phosphate uridylyltransferase: galU (A964_0412).
Step 2: UDP-glucose <=> Amylose. Reaction R00292. No gene is listed for this step.
Step 3: From the substrate of step 1: D-Glucose 1-phosphate <=> ADP-glucose. ATP + D-Glucose 1-phosphate <=> Diphosphate + ADP-glucose (R00948, EC 2.7.7.27). Catalysed by glucose-1-phosphate adenylyltransferase: glgC (A964_0857), glgC (A964_0858).
Step 4: ADP-glucose <=> Amylose. ADP-glucose + Amylose <=> ADP + Amylose (R02421, EC 2.4.1.21). Catalysed by starch synthase: glgA (A964_0859).
Step 5: Amylose <=> Starch (R02110, EC 2.4.1.18). Catalysed by 1,4-alpha-glucan branching enzyme: glgB (A964_0856).

Thiamine salvage pathway, HMP/HET => TMP (module M00899, complete in this genome)
Step 1: 5-(2-Hydroxyethyl)-4-methylthiazole <=> 4-Methyl-5-(2-phosphooxyethyl)thiazole. ATP + 5-(2-Hydroxyethyl)-4-methylthiazole <=> ADP + 4-Methyl-5-(2-phosphooxyethyl)thiazole (R04448, EC 2.7.1.50). Catalysed by hydroxyethylthiazole kinase: thiM (A964_0844).
Step 2: New starting compound: 4-Amino-5-hydroxymethyl-2-methylpyrimidine <=> 4-Amino-2-methyl-5-(phosphooxymethyl)pyrimidine. ATP + 4-Amino-5-hydroxymethyl-2-methylpyrimidine <=> ADP + 4-Amino-2-methyl-5-(phosphooxymethyl)pyrimidine (R03471, EC 2.7.1.49). Catalysed by hydroxymethylpyrimidine/phosphomethylpyrimidine kinase: thiD (A964_0843).
Step 3: 4-Amino-2-methyl-5-(phosphooxymethyl)pyrimidine <=> 4-Amino-5-hydroxymethyl-2-methylpyrimidine diphosphate. ATP + 4-Amino-2-methyl-5-(phosphooxymethyl)pyrimidine <=> ADP + 4-Amino-5-hydroxymethyl-2-methylpyrimidine diphosphate (R04509, EC 2.7.4.7). Catalysed by hydroxymethylpyrimidine/phosphomethylpyrimidine kinase: thiD.
Step 4: 4-Amino-5-hydroxymethyl-2-methylpyrimidine diphosphate + 4-Methyl-5-(2-phosphooxyethyl)thiazole <=> Thiamin monophosphate. 4-Amino-5-hydroxymethyl-2-methylpyrimidine diphosphate + 4-Methyl-5-(2-phosphooxyethyl)thiazole <=> Diphosphate + Thiamin monophosphate (R03223, EC 2.5.1.3). Catalysed by thiamine-phosphate pyrophosphorylase: thiE (A964_0845).
